One subsystem of Path2Models BMID000000142727, a genome-scale metabolic model of Streptococcus thermophilus JIM 8232: 4 reactions and 5 genes.
The model assigns no subsystems; reactions are grouped by the KEGG pathway of their KEGG reaction, so a group may be only a fragment of its pathway. Arrows are two-way because the pipeline did not curate directions.

1. L-Alanine:NAD+ oxidoreductase (deaminating), EC 1.4.1.1
   H2O + L-alanine zwitterion + NAD(+) <-> H(+) + NADH(2-) + NH4(+) + pyruvate  (intracellular)
   Genes: STH8232_0735 or STH8232_1880
   KEGG R00396

2. L-glutamate:NAD+ oxidoreductase (deaminating), EC 1.4.1.2, 1.4.1.3, 1.4.1.4
   H2O + NAD(+) + L-glutamate <-> H(+) + NADH(2-) + NH4(+) + 2-oxoglutarate  (intracellular)
   Genes: STH8232_0534
   KEGG R00243

3. acetyl-CoA:phosphate acetyltransferase, EC 2.3.1.8
   CoA + acetyl phosphate(2-) <-> acetyl-CoA(4-) + phosphate  (intracellular)
   Genes: STH8232_1681
   KEGG R00230

4. ATP:acetate phosphotransferase, EC 2.7.2.1, 2.7.2.15
   acetyl phosphate(2-) + ADP <-> acetate + ATP  (intracellular)
   Genes: STH8232_2140
   KEGG R00315

Genes: STH8232_0735, STH8232_1880, STH8232_1681, STH8232_2140, STH8232_0534

Subsystem: Taurine and hypotaurine metabolism